Energy Production and Conversion in an organism or community that the file does not name
Subsystem of SRR9219993.asm1 (Gibbons-Lab/2021_microbiome_course_data), a genome-scale metabolic model of an organism or community that the file does not name. It holds 11 reactions and 9 genes.
The model file names no subsystems; reactions are grouped by the subsystem or pathway that their identifiers have in BiGG, VMH, KEGG or MetaCyc, so a group may be only a fragment of its pathway.

reaction | equation | compartment | EC | gene rule | PMID
Salicin 6-phosphate glucohydrolase | H2O + Salicin 6-phosphate ⇌ 2-(Hydroxymethyl)phenol + Beta D glucose 6 phosphate | cytosol | - | k141_621_60 | -
Acylphosphatase (2) | Acetyl phosphate + H2O → Acetate + H+ + Phosphate | cytosol | - | k141_1850_30 | -
Acetyl-CoA synthetase | Acetate + ATP + Coenzyme A → Acetyl-CoA + AMP + Diphosphate | cytosol | - | k141_2198_55 | -
Isocitrate:NADP+ oxidoreductase (decarboxylating) | Isocitrate + Nicotinamide adenine dinucleotide phosphate ⇌ H+ + Nicotinamide adenine dinucleotide phosphate - reduced + Oxalosuccinate | cytosol | - | k141_3169_1 | -
Oxalosuccinate carboxy-lyase (2-oxoglutarate-forming) | H+ + Oxalosuccinate → 2-Oxoglutarate + CO2 | cytosol | - | k141_3169_1 | -
Lactate-quinone oxidoreductase | L-Lactate + Menaquinone 7 → Menaquinol 7 + Pyruvate | cytosol | - | k141_3640_45 | -
Pyruvate:menaquinone oxidoreductase | H2O + Menaquinone 7 + Pyruvate → Acetate + CO2 + Menaquinol 7 | cytosol | - | k141_3367_104 | -
Malate dehydrogenase (menaquinone 7 as acceptor) | L-Malate + Menaquinone 7 → Menaquinol 7 + Oxaloacetate | cytosol | - | k141_3640_45 | -
Phosphofructokinase (s7p) | ATP + Sedoheptulose 7-phosphate → ADP + Sedoheptulose 1,7-bisphosphate + H+ | cytosol | - | k141_1997_48 | -
Glyceraldehyde-3-phosphate dehydrogenase | Glyceraldehyde 3-phosphate + Nicotinamide adenine dinucleotide + Phosphate → 3-Phospho-D-glyceroyl phosphate + Nicotinamide adenine dinucleotide - reduced + H+ | cytosol | - | k141_415_13 | -
Glyceraldehyde-3-phosphate dehydrogenase (NADP) | 3-Phospho-D-glyceroyl phosphate + Nicotinamide adenine dinucleotide phosphate - reduced + H+ → Glyceraldehyde 3-phosphate + Nicotinamide adenine dinucleotide phosphate + Phosphate | cytosol | - | k141_621_37 | -

Genes: k141_621_60, k141_2198_55, k141_1850_30, k141_415_13, k141_621_37, k141_3169_1, k141_3640_45, k141_1997_48, k141_3367_104